Model Exported from COBRA Toolbox (emilpaulitz/PCM): MetaCyc:L-citrulline biosynthesis
Organism: Arabidopsis thaliana
5 reactions and 10 genes.

1. L-glutamine amidohydrolase, EC 1.4.7.1, 2.6.1.85, 6.3.4.2, 6.3.5.5
   H2O, water + Glutamine => Ammonia + Glutamate  (chloroplast)
   Genes: lcl_NC_044374.1_prot_XP_030500072.1_530 or lcl_NC_044374.1_prot_XP_030500073.1_531 or lcl_NC_044379.1_prot_XP_030482585.1_780

2. L-ornithine:2-oxo-acid aminotransferase, EC 2.6.1.13
   alpha-Ketoglutarate, 2-Oxoglutarate + L-Ornithine + H+, proton <=> Glutamate + L-glutamic  (chloroplast)
   Genes: GRMZM2G119583_T02.CDS or GRMZM2G119583_T01.CDS or GRMZM2G005973_T01.CDS
   Note: Evidence and GPR from Uniprot or BRENDA

3. (spontaneous)
   L-glutamic <=> H2O, water + H+, proton + (S)-1-pyrroline-5-carboxylate  (chloroplast)

4. L-arginine amidinohydrolase, EC 3.5.3.1
   H2O, water + L-Arginine <=> L-Ornithine + Urea  (chloroplast)
   Genes: ARGAH2
   Note: Imported from aragem model, gpr from Uniprot

5. Carbamoyl-phosphate:L-ornithine carbamoyltransferase, EC 2.1.3.3
   L-Ornithine + Carbamoyl phosphate <=> Orthophosphate + L-Citrulline  (chloroplast)
   Genes: LOC115725297 or lcl_NC_044377.1_prot_XP_030510621.1_1592 or lcl_NC_044377.1_prot_XP_030510622.1_1593